One subsystem of SRR9205668.asm1 (Gibbons-Lab/2021_microbiome_course_data), a genome-scale metabolic model of an organism or community that the file does not name: 3 reactions and 4 genes.
The model file names no subsystems; reactions are grouped by the subsystem or pathway that their identifiers have in BiGG, VMH, KEGG or MetaCyc, so a group may be only a fragment of its pathway.

1. 2-dehydro-3-deoxy-phosphogluconate aldolase, EC 4.1.3.16, 4.1.3.42
   4 Hydroxy 2 oxoglutarate <-> Glyoxylate + Pyruvate  (cytosol)
   Genes: k141_39_101 and k141_39_39

2. Glyoxylate oxidase
   Glyoxylate + H2O + NAD+ -> 2 H+ + NADH + Oxalate  (cytosol)
   Genes: k141_35_211

3. (3R)-3-Hydroxybutanoyl-CoA hydro-lyase, EC 4.2.1.55
   (R)-3-Hydroxybutyryl-CoA <-> Crotonoyl-CoA + H2O  (cytosol)
   Genes: k141_26_33

Subsystem: Glyoxylate and dicarboxylate metabolism